One subsystem of AGORA2 Cellulomonas massiliensis JC225, a genome-scale metabolic model of Cellulomonas massiliensis JC225, version 2.01: 20 reactions and 19 genes.

1. Deoxyribokinase, EC 2.7.1.15
   ATP + 2-deoxy-D-ribose → 2-deoxy-D-ribose 5-phosphate(2-) + ADP + proton  (cytosol)
   Genes: HGCM_RS12635 or HGCM_RS10765

2. 2-Deoxy-D-ribose-5-phosphate acetaldehyde-lyase, EC 4.1.2.4
   2-deoxy-D-ribose 5-phosphate(2-) ⇌ Acetaldehyde + Glyceraldehyde 3-phosphate  (cytosol)
   Genes: HGCM_RS00430

3. Transaldolase, EC 2.2.1.2
   Glyceraldehyde 3-phosphate + Sedoheptulose 7-phosphate ⇌ D-Erythrose 4-phosphate + D-Fructose 6-phosphate  (cytosol)
   Genes: HGCM_RS12765

4. Sedoheptulose 1,7-bisphosphate D-glyceraldehyde-3-phosphate-lyase, EC 4.1.2.13
   Sedoheptulose 1,7-bisphosphate ⇌ Dihydroxyacetone phosphate + D-Erythrose 4-phosphate  (cytosol)
   Genes: HGCM_RS09255 or HGCM_RS02065

5. Transketolase, EC 2.2.1.1
   D-Erythrose 4-phosphate + D-xylulose 5-phosphate(2-) ⇌ D-Fructose 6-phosphate + Glyceraldehyde 3-phosphate  (cytosol)
   Genes: HGCM_RS12760

6. Transketolase, EC 2.2.1.1
   alpha-D-Ribose 5-phosphate + D-xylulose 5-phosphate(2-) ⇌ Glyceraldehyde 3-phosphate + Sedoheptulose 7-phosphate  (cytosol)
   Genes: HGCM_RS12760

7. ATPSedoheptulose 7-phosphate 1-phosphotransferase, EC 2.7.1.11
   ATP + Sedoheptulose 7-phosphate → ADP + proton + Sedoheptulose 1,7-bisphosphate  (cytosol)
   Genes: HGCM_RS12915

8. beta-D-Glucose-6-phosphateNADP+ 1-oxoreductase, EC 1.1.1.49
   beta-D-glucose 6-phosphate + Nicotinamide adenine dinucleotide phosphate ⇌ 6-phospho-D-glucono-1,5-lactone + proton + Nicotinamide adenine dinucleotide phosphate - reduced  (cytosol)
   Genes: HGCM_RS12770

9. 6-Phosphogluconolactonase, EC 3.1.1.31
   6-phospho-D-glucono-1,5-lactone + Water → 6-Phospho-D-gluconate + proton  (cytosol)
   Genes: HGCM_RS12780 or HGCM_RS06085

10. Phosphogluconate Dehydrogenase, EC 1.1.1.351, 1.1.1.44
   6-Phospho-D-gluconate + Nicotinamide adenine dinucleotide phosphate → Carbon dioxide + Nicotinamide adenine dinucleotide phosphate - reduced + D-ribulose 5-phosphate(2-)  (cytosol)
   Genes: HGCM_RS11625 or HGCM_RS16790

11. Ribulose 5-Phosphate 3-Epimerase, EC 5.1.3.1
   D-ribulose 5-phosphate(2-) ⇌ D-xylulose 5-phosphate(2-)  (cytosol)
   Genes: HGCM_RS12330

12. D-Xylulose 5-phosphate D-glyceraldehyde-3-phosphate-lyase, EC 4.1.2.22
   hydrogenphosphate + D-xylulose 5-phosphate(2-) → Acetyl phosphate + Glyceraldehyde 3-phosphate + Water  (cytosol)
   Genes: HGCM_RS08420

13. Ribose-5-Phosphate Isomerase, EC 5.3.1.6
   alpha-D-Ribose 5-phosphate ⇌ D-ribulose 5-phosphate(2-)  (cytosol)
   Genes: HGCM_RS14790

14. phosphogluconate dehydrogenase, NAD-dependent
   6-Phospho-D-gluconate + Nicotinamide adenine dinucleotide → Carbon dioxide + Nicotinamide adenine dinucleotide - reduced + D-ribulose 5-phosphate(2-)  (cytosol)
   Genes: HGCM_RS16790 or HGCM_RS11625

15. glucose 6-phosphate dehydrogenase
   D-Glucose 6-phosphate + Nicotinamide adenine dinucleotide phosphate → 6-phospho-D-glucono-1,5-lactone + proton + Nicotinamide adenine dinucleotide phosphate - reduced  (cytosol)
   Genes: HGCM_RS12770

16. gluconokinase, EC 2.7.1.12
   ATP + D-gluconate → 6-Phospho-D-gluconate + ADP + proton  (cytosol)
   Genes: HGCM_RS02185

17. Ribokinase, EC 2.7.1.15
   ATP + D-ribose → ADP + proton + alpha-D-Ribose 5-phosphate  (cytosol)
   Genes: HGCM_RS10765 or HGCM_RS12635

18. Phosphoribosylpyrophosphate Synthetase, EC 2.7.6.1
   ATP + alpha-D-Ribose 5-phosphate ⇌ AMP + proton + 5-Phospho-alpha-D-ribose 1-diphosphate  (cytosol)
   Genes: HGCM_RS01145

19. D-Ribulokinase, EC 2.7.1.47
   ATP + D-ribulose → ADP + proton + D-ribulose 5-phosphate(2-)  (cytosol)
   Genes: HGCM_RS00305

20. L-ribulokinase (L-ribulose), EC 2.7.1.16
   ATP + L-Ribulose → ADP + proton + L-Ribulose 5-phosphate  (cytosol)
   Genes: HGCM_RS00305

Subsystem: Pentose phosphate pathway